sboModelWorkspacePostProteins (franciscozorrilla/Chalmers-iGEM2018): Sphingolipid metabolism
Organism: Saccharomyces cerevisiae S288C
80 reactions and 16 genes.

reaction | equation | compartment | EC | gene rule | PMID
IPS phospholipase C | H2O + mannosylinositol phosphorylceramide A (C24) -> ceramide-1 (C24) + mannose-1D-myo-inositol 1-phosphate | endoplasmic reticulum | 3.1.4.- | ISC1 [YER019W] | -
ceramide-1 hydroxylase (24C) | ceramide-1 (C24) + H+ + NADPH + oxygen -> ceramide-2 (C24) + H2O + NADP(+) | endoplasmic reticulum | 1.-.-.- | SUR2 [YDR297W] | -
dihydroceramidase | ceramide-2 (C24) -> lignoceric acid + phytosphingosine | endoplasmic reticulum | 3.5.1.- | YDC1 [YPL087W] | -
dihydroceramidase | lignoceric acid + sphinganine <-> ceramide-1 (C24) | endoplasmic reticulum | 3.5.1.- | YDC1 [YPL087W] | -
phytoceramidase | lignoceric acid + phytosphingosine -> ceramide-2 (C24) | endoplasmic reticulum | 3.5.1.- | YPC1 [YBR183W] | -
ceramide-2 synthase (24C) | phytosphingosine + tetracosanoyl-CoA -> ceramide-2 (C24) + CoA + H+ | endoplasmic reticulum | 2.3.1.24 | (LAG1 [YHL003C] and LIP1 [YMR298W]) or (LAC1 [YKL008C] and LIP1 [YMR298W]) | -
ceramide-2 synthase (26C) | hexacosanoyl-CoA + phytosphingosine -> ceramide-2 (C26) + CoA + H+ | endoplasmic reticulum | 2.3.1.24 | (LAG1 [YHL003C] and LIP1 [YMR298W]) or (LAC1 [YKL008C] and LIP1 [YMR298W]) | -
dihydroceramidase | ceramide-2 (C26) -> cerotic acid + phytosphingosine | endoplasmic reticulum | 3.5.1.- | YDC1 [YPL087W] | -
dihydroceramidase | cerotic acid + sphinganine <-> ceramide-1 (C26) | endoplasmic reticulum | 3.5.1.- | YDC1 [YPL087W] | -
ceramide-1 hydroxylase (26C) | ceramide-1 (C26) + H+ + NADPH + oxygen -> ceramide-2 (C26) + H2O + NADP(+) | endoplasmic reticulum | 1.-.-.- | SUR2 [YDR297W] | -
sphingolipid long chain base kinase (phytosphingosine) | ATP + phytosphingosine -> ADP + H+ + phytosphingosine 1-phosphate | endoplasmic reticulum | 2.7.1.91 | LCB5 [YLR260W] or LCB4 [YOR171C] | -
Phytosphingosine phosphate lyase | phytosphingosine 1-phosphate -> 2-hydroxyhexadecanal + O-phosphoethanolamine | endoplasmic reticulum | 4.1.2.27 | DPL1 [YDR294C] | -
sphingoid base-phosphate phosphatase (phytosphingosine 1-phosphate) | H2O + phytosphingosine 1-phosphate -> phosphate + phytosphingosine | endoplasmic reticulum | 3.1.3.- | LCB3 [YJL134W] or YSR3 [YKR053C] | -
IPS phospholipase C | H2O + mannosylinositol phosphorylceramide A (C26) -> ceramide-1 (C26) + mannose-1D-myo-inositol 1-phosphate | endoplasmic reticulum | 3.1.4.- | ISC1 [YER019W] | -
IPS phospholipase C | H2O + mannosylinositol phosphorylceramide B' (C24) -> ceramide-2' (C24) + mannose-1D-myo-inositol 1-phosphate | endoplasmic reticulum | 3.1.4.- | ISC1 [YER019W] | -
IPS phospholipase C | H2O + mannosylinositol phosphorylceramide B' (C26) -> ceramide-2' (C26) + mannose-1D-myo-inositol 1-phosphate | endoplasmic reticulum | 3.1.4.- | ISC1 [YER019W] | -
IPS phospholipase C | H2O + mannosylinositol phosphorylceramide B (C24) -> ceramide-2 (C24) + mannose-1D-myo-inositol 1-phosphate | endoplasmic reticulum | 3.1.4.- | ISC1 [YER019W] | -
IPS phospholipase C | H2O + mannosylinositol phosphorylceramide B (C26) -> ceramide-2 (C26) + mannose-1D-myo-inositol 1-phosphate | endoplasmic reticulum | 3.1.4.- | ISC1 [YER019W] | -
IPS phospholipase C | H2O + mannosylinositol phosphorylceramide C (C24) -> ceramide-3 (C24) + mannose-1D-myo-inositol 1-phosphate | endoplasmic reticulum | 3.1.4.- | ISC1 [YER019W] | -
IPS phospholipase C | H2O + mannosylinositol phosphorylceramide C (C26) -> ceramide-3 (C26) + mannose-1D-myo-inositol 1-phosphate | endoplasmic reticulum | 3.1.4.- | ISC1 [YER019W] | -
IPS phospholipase C | H2O + mannosylinositol phosphorylceramide D (C24) -> ceramide-4 (C24) + mannose-1D-myo-inositol 1-phosphate | endoplasmic reticulum | 3.1.4.- | ISC1 [YER019W] | -
IPS phospholipase C | H2O + mannosylinositol phosphorylceramide D (C26) -> ceramide-4 (C26) + mannose-1D-myo-inositol 1-phosphate | endoplasmic reticulum | 3.1.4.- | ISC1 [YER019W] | -
IPS phospholipase C | H2O + inositol phosphomannosylinositol phosphoceramide A (C24) -> ceramide-1 (C24) + mannose-(1D-myo-inositol 1-phosphate)2 | endoplasmic reticulum | 3.1.4.- | ISC1 [YER019W] | -
IPS phospholipase C | H2O + inositol phosphomannosylinositol phosphoceramide A (C26) -> ceramide-1 (C26) + mannose-(1D-myo-inositol 1-phosphate)2 | endoplasmic reticulum | 3.1.4.- | ISC1 [YER019W] | -
IPS phospholipase C | H2O + inositol phosphomannosylinositol phosphoceramide B' (C24) -> ceramide-2' (C24) + mannose-(1D-myo-inositol 1-phosphate)2 | endoplasmic reticulum | 3.1.4.- | ISC1 [YER019W] | -
IPS phospholipase C | H2O + inositol phosphomannosylinositol phosphoceramide B' (C26) -> ceramide-2' (C26) + mannose-(1D-myo-inositol 1-phosphate)2 | endoplasmic reticulum | 3.1.4.- | ISC1 [YER019W] | -
IPS phospholipase C | H2O + inositol phosphomannosylinositol phosphoceramide B (C24) -> ceramide-2 (C24) + mannose-(1D-myo-inositol 1-phosphate)2 | endoplasmic reticulum | 3.1.4.- | ISC1 [YER019W] | -
IPS phospholipase C | H2O + inositol phosphomannosylinositol phosphoceramide B (C26) -> ceramide-2 (C26) + mannose-(1D-myo-inositol 1-phosphate)2 | endoplasmic reticulum | 3.1.4.- | ISC1 [YER019W] | -
IPS phospholipase C | H2O + inositol phosphomannosylinositol phosphoceramide C (C24) -> ceramide-3 (C24) + mannose-(1D-myo-inositol 1-phosphate)2 | endoplasmic reticulum | 3.1.4.- | ISC1 [YER019W] | -
IPS phospholipase C | H2O + inositol phosphomannosylinositol phosphoceramide C (C26) -> ceramide-3 (C26) + mannose-(1D-myo-inositol 1-phosphate)2 | endoplasmic reticulum | 3.1.4.- | ISC1 [YER019W] | -
IPS phospholipase C | H2O + inositol phosphomannosylinositol phosphoceramide D (C24) -> ceramide-4 (C24) + mannose-(1D-myo-inositol 1-phosphate)2 | endoplasmic reticulum | 3.1.4.- | ISC1 [YER019W] | -
IPS phospholipase C | H2O + inositol phosphomannosylinositol phosphoceramide D (C26) -> ceramide-4 (C26) + mannose-(1D-myo-inositol 1-phosphate)2 | endoplasmic reticulum | 3.1.4.- | ISC1 [YER019W] | -
IPS phospholipase C | H2O + inositol-P-ceramide A (C24) -> 1D-myo-inositol 3-phosphate + ceramide-1 (C24) | mitochondrion | 3.1.4.- | ISC1 [YER019W] | -
IPS phospholipase C | H2O + inositol-P-ceramide A (C26) -> 1D-myo-inositol 3-phosphate + ceramide-1 (C26) | mitochondrion | 3.1.4.- | ISC1 [YER019W] | -
IPS phospholipase C | H2O + inositol-P-ceramide B' (C24) -> 1D-myo-inositol 3-phosphate + ceramide-2' (C24) | mitochondrion | 3.1.4.- | ISC1 [YER019W] | -
IPS phospholipase C | H2O + inositol-P-ceramide B' (C26) -> 1D-myo-inositol 3-phosphate + ceramide-2' (C26) | mitochondrion | 3.1.4.- | ISC1 [YER019W] | -
IPS phospholipase C | H2O + inositol-P-ceramide B (C24) -> 1D-myo-inositol 3-phosphate + ceramide-2 (C24) | mitochondrion | 3.1.4.- | ISC1 [YER019W] | -
IPS phospholipase C | H2O + inositol-P-ceramide B (C26) -> 1D-myo-inositol 3-phosphate + ceramide-2 (C26) | mitochondrion | 3.1.4.- | ISC1 [YER019W] | -
IPS phospholipase C | H2O + inositol-P-ceramide C (C24) -> 1D-myo-inositol 3-phosphate + ceramide-3 (C24) | mitochondrion | 3.1.4.- | ISC1 [YER019W] | -
IPS phospholipase C | H2O + inositol-P-ceramide C (C26) -> 1D-myo-inositol 3-phosphate + ceramide-3 (C26) | mitochondrion | 3.1.4.- | ISC1 [YER019W] | -
IPS phospholipase C | H2O + inositol-P-ceramide D (C24) -> 1D-myo-inositol 3-phosphate + ceramide-4 (C24) | mitochondrion | 3.1.4.- | ISC1 [YER019W] | -
IPS phospholipase C | H2O + inositol-P-ceramide D (C26) -> 1D-myo-inositol 3-phosphate + ceramide-4 (C26) | mitochondrion | 3.1.4.- | ISC1 [YER019W] | -
IPS phospholipase C | H2O + mannosylinositol phosphorylceramide A (C24) -> ceramide-1 (C24) + mannose-1D-myo-inositol 1-phosphate | mitochondrion | 3.1.4.- | ISC1 [YER019W] | -
IPS phospholipase C | H2O + mannosylinositol phosphorylceramide A (C26) -> ceramide-1 (C26) + mannose-1D-myo-inositol 1-phosphate | mitochondrion | 3.1.4.- | ISC1 [YER019W] | -
IPS phospholipase C | H2O + mannosylinositol phosphorylceramide B' (C24) -> ceramide-2' (C24) + mannose-1D-myo-inositol 1-phosphate | mitochondrion | 3.1.4.- | ISC1 [YER019W] | -
IPS phospholipase C | H2O + mannosylinositol phosphorylceramide B' (C26) -> ceramide-2' (C26) + mannose-1D-myo-inositol 1-phosphate | mitochondrion | 3.1.4.- | ISC1 [YER019W] | -
IPS phospholipase C | H2O + mannosylinositol phosphorylceramide B (C24) -> ceramide-2 (C24) + mannose-1D-myo-inositol 1-phosphate | mitochondrion | 3.1.4.- | ISC1 [YER019W] | -
IPS phospholipase C | H2O + mannosylinositol phosphorylceramide B (C26) -> ceramide-2 (C26) + mannose-1D-myo-inositol 1-phosphate | mitochondrion | 3.1.4.- | ISC1 [YER019W] | -
IPS phospholipase C | H2O + mannosylinositol phosphorylceramide C (C24) -> ceramide-3 (C24) + mannose-1D-myo-inositol 1-phosphate | mitochondrion | 3.1.4.- | ISC1 [YER019W] | -
IPS phospholipase C | H2O + mannosylinositol phosphorylceramide C (C26) -> ceramide-3 (C26) + mannose-1D-myo-inositol 1-phosphate | mitochondrion | 3.1.4.- | ISC1 [YER019W] | -
IPS phospholipase C | H2O + mannosylinositol phosphorylceramide D (C24) -> ceramide-4 (C24) + mannose-1D-myo-inositol 1-phosphate | mitochondrion | 3.1.4.- | ISC1 [YER019W] | -
IPS phospholipase C | H2O + mannosylinositol phosphorylceramide D (C26) -> ceramide-4 (C26) + mannose-1D-myo-inositol 1-phosphate | mitochondrion | 3.1.4.- | ISC1 [YER019W] | -
IPS phospholipase C | H2O + inositol phosphomannosylinositol phosphoceramide A (C24) -> ceramide-1 (C24) + mannose-(1D-myo-inositol 1-phosphate)2 | mitochondrion | 3.1.4.- | ISC1 [YER019W] | -
IPS phospholipase C | H2O + inositol phosphomannosylinositol phosphoceramide A (C26) -> ceramide-1 (C26) + mannose-(1D-myo-inositol 1-phosphate)2 | mitochondrion | 3.1.4.- | ISC1 [YER019W] | -
IPS phospholipase C | H2O + inositol phosphomannosylinositol phosphoceramide B' (C24) -> ceramide-2' (C24) + mannose-(1D-myo-inositol 1-phosphate)2 | mitochondrion | 3.1.4.- | ISC1 [YER019W] | -
IPS phospholipase C | H2O + inositol phosphomannosylinositol phosphoceramide B' (C26) -> ceramide-2' (C26) + mannose-(1D-myo-inositol 1-phosphate)2 | mitochondrion | 3.1.4.- | ISC1 [YER019W] | -
IPS phospholipase C | H2O + inositol phosphomannosylinositol phosphoceramide B (C24) -> ceramide-2 (C24) + mannose-(1D-myo-inositol 1-phosphate)2 | mitochondrion | 3.1.4.- | ISC1 [YER019W] | -
IPS phospholipase C | H2O + inositol phosphomannosylinositol phosphoceramide B (C26) -> ceramide-2 (C26) + mannose-(1D-myo-inositol 1-phosphate)2 | mitochondrion | 3.1.4.- | ISC1 [YER019W] | -
IPS phospholipase C | H2O + inositol phosphomannosylinositol phosphoceramide C (C24) -> ceramide-3 (C24) + mannose-(1D-myo-inositol 1-phosphate)2 | mitochondrion | 3.1.4.- | ISC1 [YER019W] | -
IPS phospholipase C | H2O + inositol phosphomannosylinositol phosphoceramide C (C26) -> ceramide-3 (C26) + mannose-(1D-myo-inositol 1-phosphate)2 | mitochondrion | 3.1.4.- | ISC1 [YER019W] | -
IPS phospholipase C | H2O + inositol phosphomannosylinositol phosphoceramide D (C24) -> ceramide-4 (C24) + mannose-(1D-myo-inositol 1-phosphate)2 | mitochondrion | 3.1.4.- | ISC1 [YER019W] | -
IPS phospholipase C | H2O + inositol phosphomannosylinositol phosphoceramide D (C26) -> ceramide-4 (C26) + mannose-(1D-myo-inositol 1-phosphate)2 | mitochondrion | 3.1.4.- | ISC1 [YER019W] | -
IPS phospholipase C | H2O + inositol-P-ceramide A (C24) -> 1D-myo-inositol 1-phosphate + ceramide-1 (C24) | endoplasmic reticulum | 3.1.4.- | ISC1 [YER019W] | -
IPS phospholipase C | H2O + inositol-P-ceramide A (C26) -> 1D-myo-inositol 1-phosphate + ceramide-1 (C26) | endoplasmic reticulum | 3.1.4.- | ISC1 [YER019W] | -
IPS phospholipase C | H2O + inositol-P-ceramide B' (C24) -> 1D-myo-inositol 1-phosphate + ceramide-2' (C24) | endoplasmic reticulum | 3.1.4.- | ISC1 [YER019W] | -
IPS phospholipase C | H2O + inositol-P-ceramide B' (C26) -> 1D-myo-inositol 1-phosphate + ceramide-2' (C26) | endoplasmic reticulum | 3.1.4.- | ISC1 [YER019W] | -
IPS phospholipase C | H2O + inositol-P-ceramide B (C24) -> 1D-myo-inositol 1-phosphate + ceramide-2 (C24) | endoplasmic reticulum | 3.1.4.- | ISC1 [YER019W] | -
IPS phospholipase C | H2O + inositol-P-ceramide B (C26) -> 1D-myo-inositol 1-phosphate + ceramide-2 (C26) | endoplasmic reticulum | 3.1.4.- | ISC1 [YER019W] | -
IPS phospholipase C | H2O + inositol-P-ceramide C (C24) -> 1D-myo-inositol 1-phosphate + ceramide-3 (C24) | endoplasmic reticulum | 3.1.4.- | ISC1 [YER019W] | -
IPS phospholipase C | H2O + inositol-P-ceramide C (C26) -> 1D-myo-inositol 1-phosphate + ceramide-3 (C26) | endoplasmic reticulum | 3.1.4.- | ISC1 [YER019W] | -
IPS phospholipase C | H2O + inositol-P-ceramide D (C24) -> 1D-myo-inositol 1-phosphate + ceramide-4 (C24) | endoplasmic reticulum | 3.1.4.- | ISC1 [YER019W] | -
IPS phospholipase C | H2O + inositol-P-ceramide D (C26) -> 1D-myo-inositol 1-phosphate + ceramide-4 (C26) | endoplasmic reticulum | 3.1.4.- | ISC1 [YER019W] | -
serine palmitotransferase | L-serine + palmitoyl-CoA -> 3-ketosphinganine + CO2 + CoA | endoplasmic reticulum | 2.3.1.50 | (TSC3 [YBR058C-A] and LCB2 [YDR062W] and LCB1 [YMR296C]) or (LCB2 [YDR062W] and LCB1 [YMR296C]) | -
3-dehydrosphinganine reductase | 3-ketosphinganine + 2 H+ + NADPH -> NADP(+) + sphinganine | endoplasmic reticulum | 1.1.1.102 | TSC10 [YBR265W] | -
ceramide-1 synthase (24C) | sphinganine + tetracosanoyl-CoA -> ceramide-1 (C24) + CoA + H+ | endoplasmic reticulum | 2.3.1.24 | (LAG1 [YHL003C] and LIP1 [YMR298W]) or (LAC1 [YKL008C] and LIP1 [YMR298W]) | -
ceramide-1 synthase (26C) | hexacosanoyl-CoA + sphinganine -> ceramide-1 (C26) + CoA + H+ | endoplasmic reticulum | 2.3.1.24 | (LAG1 [YHL003C] and LIP1 [YMR298W]) or (LAC1 [YKL008C] and LIP1 [YMR298W]) | -
phytosphingosine synthesis | H+ + NADPH + oxygen + sphinganine -> H2O + NADP(+) + phytosphingosine | endoplasmic reticulum | 1.-.-.- | SUR2 [YDR297W] | -
sphingolipid long chain base kinase (sphinganine) | ATP + sphinganine -> ADP + H+ + sphinganine 1-phosphate | endoplasmic reticulum | 2.7.1.91 | LCB5 [YLR260W] or LCB4 [YOR171C] | -
sphinganine phosphate lyase | sphinganine 1-phosphate -> hexadecanal + O-phosphoethanolamine | endoplasmic reticulum | 4.1.2.27 | DPL1 [YDR294C] | -
sphingoid base-phosphate phosphatase (sphinganine 1-phosphatase) | H2O + sphinganine 1-phosphate -> phosphate + sphinganine | endoplasmic reticulum | 3.1.3.- | LCB3 [YJL134W] or YSR3 [YKR053C] | -

Genes: TSC10, SUR2, LAG1, LIP1, LAC1, YDC1, ISC1, YPC1, DPL1, TSC3, LCB2, LCB1, LCB3, YSR3, LCB5, LCB4